One subsystem of C_beijerinckii_13821 (DriesClose/Validation-PaRMMoSaHN), a genome-scale metabolic model of an organism or community that the file does not name: 43 reactions and 18 genes.

1. 2-phospho-D-glycerate hydro-lyase (phosphoenolpyruvate-forming), EC 4.2.1.11
   2-Phospho-D-glycerate <=> H2O + Phosphoenolpyruvate  (cytosol)
   Genes: EGBHEG_25955

2. ATP:pyruvate 2-O-phosphotransferase, EC 2.7.1.40
   H+ + ADP + Phosphoenolpyruvate => Pyruvate + ATP  (cytosol)
   Genes: EGBHEG_06850 or EGBHEG_25260

3. ATP:pyruvate,water phosphotransferase, EC 2.7.9.2
   H2O + Pyruvate + ATP => Phosphate + 3 H+ + AMP + Phosphoenolpyruvate  (cytosol)

4. GTP:pyruvate 2-O-phosphotransferase, EC 2.7.1.40
   H+ + Phosphoenolpyruvate + GDP => Pyruvate + GTP  (cytosol)
   Genes: EGBHEG_06850 or EGBHEG_25260

5. CTP:pyruvate 2-O-phosphotransferase, EC 2.7.1.40
   H+ + Phosphoenolpyruvate + CDP => Pyruvate + CTP  (cytosol)
   Genes: EGBHEG_06850 or EGBHEG_25260

6. CTP:D-fructose-6-phosphate 1-phosphotransferase, EC 2.7.1.11
   CTP + D-fructose-6-phosphate => H+ + CDP + D-fructose-1,6-bisphosphate  (cytosol)
   Genes: EGBHEG_06845 or EGBHEG_18480

7. D-Fructose-1,6-bisphosphate 1-phosphohydrolase, EC 3.1.3.11
   H2O + D-fructose-1,6-bisphosphate => Phosphate + D-fructose-6-phosphate  (cytosol)
   Genes: EGBHEG_03525 or EGBHEG_08660

8. ATP:D-fructose-6-phosphate 1-phosphotransferase, EC 2.7.1.11
   ATP + D-fructose-6-phosphate => H+ + ADP + D-fructose-1,6-bisphosphate  (cytosol)
   Genes: EGBHEG_06845 or EGBHEG_18480

9. D-fructose-1,6-bisphosphate D-glyceraldehyde-3-phosphate-lyase (glycerone-phosphate-forming), EC 4.1.2.13, 4.1.2.7
   D-fructose-1,6-bisphosphate <=> Glycerone-phosphate + Glyceraldehyde3-phosphate  (cytosol)
   Genes: EGBHEG_00765 or EGBHEG_16535

10. D-glyceraldehyde-3-phosphate aldose-ketose-isomerase, EC 5.3.1.1
   Glyceraldehyde3-phosphate <=> Glycerone-phosphate  (cytosol)
   Genes: EGBHEG_07860 or EGBHEG_25940

11. Sedoheptulose 1,7-bisphosphate D-glyceraldehyde-3-phosphate-lyase, EC 4.1.2.13, 4.1.2.7
   Sedoheptulose 1,7-bisphosphate <=> Glycerone-phosphate + D-Erythrose4-phosphate  (cytosol)
   Genes: EGBHEG_00765 or EGBHEG_16535

12. D-Fructose 1-phosphate D-glyceraldehyde-3-phosphate-lyase, EC 4.1.2.13, 4.1.2.7
   D-fructose-1-phosphate <=> Glycerone-phosphate + D-Glyceraldehyde  (cytosol)
   Genes: EGBHEG_00765 or EGBHEG_16535

13. beta-D-fructose-1,6-bisphosphate D-glyceraldehyde-3-phosphate-lyase (glycerone-phosphate-forming), EC 4.1.2.13, 4.1.2.7
   1,6-di-O-phosphonato-beta-D-fructofuranose <=> Glycerone-phosphate + Glyceraldehyde3-phosphate  (cytosol)
   Genes: EGBHEG_00765 or EGBHEG_16535

14. D-Glyceraldehyde-3-phosphate:NAD+ oxidoreductase(phosphorylating), EC 1.2.1.12
   Phosphate + NAD + Glyceraldehyde3-phosphate <=> H+ + NADH + 1,3-Bisphospho-D-glycerate  (cytosol)
   Genes: EGBHEG_25930

15. ATP:3-phospho-D-glycerate 1-phosphotransferase, EC 2.7.2.3
   ATP + 3-Phosphoglycerate <=> ADP + 1,3-Bisphospho-D-glycerate  (cytosol)
   Genes: EGBHEG_25935

16. UTP:D-fructose-6-phosphate 1-phosphotransferase, EC 2.7.1.11
   UTP + D-fructose-6-phosphate => H+ + UDP + D-fructose-1,6-bisphosphate  (cytosol)
   Genes: EGBHEG_06845 or EGBHEG_18480

17. ITP:D-fructose-6-phosphate 1-phosphotransferase, EC 2.7.1.11
   ITP + D-fructose-6-phosphate => H+ + IDP + D-fructose-1,6-bisphosphate  (cytosol)
   Genes: EGBHEG_06845 or EGBHEG_18480

18. ITP:pyruvate 2-O-phosphotransferase, EC 2.7.1.40
   H+ + Phosphoenolpyruvate + IDP => Pyruvate + ITP  (cytosol)
   Genes: EGBHEG_06850 or EGBHEG_25260

19. ITP:Sedoheptulose 7-phosphate 1-phosphotransferase, EC 2.7.1.11
   ITP + Sedoheptulose7-phosphate => H+ + IDP + Sedoheptulose 1,7-bisphosphate  (cytosol)
   Genes: EGBHEG_06845 or EGBHEG_18480

20. ITP:D-Tagatose 6-phosphate 1-phosphotransferase, EC 2.7.1.11
   ITP + D-Tagatose 6-phosphate => H+ + IDP + D-Tagatose 1,6-biphosphate  (cytosol)
   Genes: EGBHEG_06845 or EGBHEG_18480

21. ITP:D-fructose-6-phosphate 1-phosphotransferase, EC 2.7.1.11
   ITP + 6-O-phosphonato-beta-D-fructofuranose => H+ + IDP + 1,6-di-O-phosphonato-beta-D-fructofuranose  (cytosol)
   Genes: EGBHEG_06845 or EGBHEG_18480

22. beta-D-Fructose 1,6-bisphosphate 1-phosphohydrolase, EC 3.1.3.11
   H2O + 1,6-di-O-phosphonato-beta-D-fructofuranose => Phosphate + 6-O-phosphonato-beta-D-fructofuranose  (cytosol)
   Genes: EGBHEG_03525 or EGBHEG_08660

23. CTP:D-fructose-6-phosphate 1-phosphotransferase, EC 2.7.1.11
   CTP + 6-O-phosphonato-beta-D-fructofuranose => H+ + CDP + 1,6-di-O-phosphonato-beta-D-fructofuranose  (cytosol)
   Genes: EGBHEG_06845 or EGBHEG_18480

24. Fructose-bisphosphatase, EC 3.1.3.11
   H2O + 1,6-di-O-phosphonato-beta-D-fructofuranose => Phosphate + D-fructose-6-phosphate  (cytosol)
   Genes: EGBHEG_03525 or EGBHEG_08660

25. D-glucose-6-phosphate aldose-ketose-isomerase, EC 5.3.1.9
   D-glucose-6-phosphate <=> D-fructose-6-phosphate  (cytosol)
   Genes: EGBHEG_08375 or EGBHEG_23370

26. beta-D-Glucose 6-phosphate ketol-isomerase, EC 5.3.1.9
   beta-D-Glucose 6-phosphate <=> D-fructose-6-phosphate  (cytosol)
   Genes: EGBHEG_08375 or EGBHEG_23370

27. UTP:D-fructose-6-phosphate 1-phosphotransferase, EC 2.7.1.11
   UTP + 6-O-phosphonato-beta-D-fructofuranose => H+ + UDP + 1,6-di-O-phosphonato-beta-D-fructofuranose  (cytosol)
   Genes: EGBHEG_06845 or EGBHEG_18480

28. alpha-D-Glucose 6-phosphate ketol-isomerase, EC 5.3.1.9
   6-O-phosphonato-alpha-D-glucopyranose <=> 6-O-phosphonato-beta-D-fructofuranose  (cytosol)
   Genes: EGBHEG_08375 or EGBHEG_23370

29. ATP:D-fructose-6-phosphate 1-phosphotransferase, EC 2.7.1.11
   ATP + 6-O-phosphonato-beta-D-fructofuranose => H+ + ADP + 1,6-di-O-phosphonato-beta-D-fructofuranose  (cytosol)
   Genes: EGBHEG_06845 or EGBHEG_18480

30. CTP:Sedoheptulose 7-phosphate 1-phosphotransferase, EC 2.7.1.11
   CTP + Sedoheptulose7-phosphate => H+ + CDP + Sedoheptulose 1,7-bisphosphate  (cytosol)
   Genes: EGBHEG_06845 or EGBHEG_18480

31. CTP:D-Tagatose 6-phosphate 1-phosphotransferase, EC 2.7.1.11
   CTP + D-Tagatose 6-phosphate => H+ + CDP + D-Tagatose 1,6-biphosphate  (cytosol)
   Genes: EGBHEG_06845 or EGBHEG_18480

32. UTP:pyruvate 2-O-phosphotransferase, EC 2.7.1.40
   H+ + UDP + Phosphoenolpyruvate => Pyruvate + UTP  (cytosol)
   Genes: EGBHEG_06850 or EGBHEG_25260

33. UTP:Sedoheptulose 7-phosphate 1-phosphotransferase, EC 2.7.1.11
   UTP + Sedoheptulose7-phosphate => H+ + UDP + Sedoheptulose 1,7-bisphosphate  (cytosol)
   Genes: EGBHEG_06845 or EGBHEG_18480

34. UTP:D-Tagatose 6-phosphate 1-phosphotransferase, EC 2.7.1.11
   UTP + D-Tagatose 6-phosphate => H+ + UDP + D-Tagatose 1,6-biphosphate  (cytosol)
   Genes: EGBHEG_06845 or EGBHEG_18480

35. dATP:pyruvate 2-O-phosphotransferase, EC 2.7.1.40
   H+ + Phosphoenolpyruvate + dADP => Pyruvate + dATP  (cytosol)
   Genes: EGBHEG_06850 or EGBHEG_25260

36. dGTP:pyruvate 2-O-phosphotransferase, EC 2.7.1.40
   H+ + Phosphoenolpyruvate + dGDP => Pyruvate + dGTP  (cytosol)
   Genes: EGBHEG_06850 or EGBHEG_25260

37. NTP:pyruvate O2-phosphotransferase, EC 2.7.1.40
   H+ + Phosphoenolpyruvate + NDP => Pyruvate + NTP  (cytosol)
   Genes: EGBHEG_06850 or EGBHEG_25260

38. 2,3-bisphospho-D-glycerate 2-phosphohydrolase, EC 5.4.2.11, 3.1.3.13
   H2O + DPG => Phosphate + 2 H+ + 3-Phosphoglycerate  (cytosol)
   Genes: EGBHEG_00010

39. 2-Phospho-D-glycerate 2,3-phosphomutase, EC 5.4.2.12
   2-Phospho-D-glycerate <=> 3-Phosphoglycerate  (cytosol)
   Genes: EGBHEG_00010 or EGBHEG_25945

40. ATP:Sedoheptulose 7-phosphate 1-phosphotransferase, EC 2.7.1.11
   ATP + Sedoheptulose7-phosphate => H+ + ADP + Sedoheptulose 1,7-bisphosphate  (cytosol)
   Genes: EGBHEG_06845 or EGBHEG_18480

41. alpha-D-Glucose 6-phosphate ketol-isomerase, EC 5.3.1.9
   D-glucose-6-phosphate <=> beta-D-Glucose 6-phosphate  (cytosol)
   Genes: EGBHEG_08375 or EGBHEG_23370

42. ATP:D-tagatose-6-phosphate 1-phosphotransferase, EC 2.7.1.11
   ATP + D-Tagatose 6-phosphate => H+ + ADP + D-Tagatose 1,6-biphosphate  (cytosol)
   Genes: EGBHEG_00460 or EGBHEG_06845 or EGBHEG_18480

43. 3-Phospho-D-erythronate hydro-lyase, EC 4.2.1.11
   3-Phospho-D-erythronate <=> H2O + Phosphoenol-4-deoxy-3-tetrulosonate  (cytosol)
   Genes: EGBHEG_25955

Genes: EGBHEG_06850, EGBHEG_25260, EGBHEG_25955, EGBHEG_06845, EGBHEG_18480, EGBHEG_03525, EGBHEG_08660, EGBHEG_08375, EGBHEG_23370, EGBHEG_07860, EGBHEG_25940, EGBHEG_25930, EGBHEG_00765, EGBHEG_16535, EGBHEG_25935, EGBHEG_00010, EGBHEG_25945, EGBHEG_00460

Subsystem: glycolysis I (from glucose 6-phosphate)